KBase model GCF_000017405.1, a genome-scale metabolic model of Brucella anthropi ATCC 49188: subsystems with one or two reactions
The model file names no subsystems; reactions are grouped by the subsystem or pathway that their identifiers have in BiGG, VMH, KEGG or MetaCyc, so a group may be only a fragment of its pathway.

1. Sulfate adenyltransferase
   H2O + ATP + GTP + Sulfate <=> Phosphate + PPi + GDP + H+ + APS  (cytosol)
   Genes: OANT_RS01015 and OANT_RS01020
2. O3-acetyl-L-serine:thiosulfate 2-amino-2-carboxyethyltransferase (reducing, L-cysteine-forming), EC 2.5.1.47, 2.5.1.49
   H2S2O3 + O-Acetyl-L-serine + trdrd => Acetate + H+ + Sulfite + L-Cysteine + trdox  (cytosol)
   Genes: OANT_RS05230 and OANT_RS03380
Subsystem: Cysteine Metabolism

1. sn-glycerol 3-phosphate:ubiquinone-8 oxidoreductase, EC 1.1.5.3, 1.1.99.5
   Glycerol-3-phosphate + Ubiquinone-8 => Glycerone-phosphate + Ubiquinol-8  (cytosol)
   Genes: OANT_RS01430
2. anaerobic glycerol-3-phosphate dehydrogenase, EC 1.1.5.3, 1.1.99.5
   Glycerol-3-phosphate + 2-Demethylmenaquinone 8 => Glycerone-phosphate + 2-Demethylmenaquinol 8  (cytosol)
   Genes: OANT_RS01430
Subsystem: glycerol-3-phosphate to cytochrome bo oxidase electron transfer

1. diphosphate phosphohydrolase, EC 3.6.1.1
   H2O + PPi => 2 Phosphate + H+  (cytosol)
   Genes: OANT_RS06345 and OANT_RS05100
Subsystem: (aminomethyl)phosphonate degradation

1. ATP:acetate phosphotransferase, EC 2.7.2.1, 2.7.2.15
   ATP + Acetate <=> ADP + Acetylphosphate  (cytosol)
   Genes: OANT_RS24440
2. acetyl-CoA:phosphate acetyltransferase, EC 2.3.1.8
   Phosphate + Acetyl-CoA <=> CoA + Acetylphosphate  (cytosol)
   Genes: OANT_RS18100
Subsystem: Taurine and hypotaurine metabolism

1. 1-hydroxy-2-naphthoate,NADH:oxygen oxidoreductase (2-hydroxylating, decarboxylating), EC 1.14.13.1, 1.14.13.135
   NADH + O2 + 2 H+ + 1-Hydroxy-2-naphthoate => H2O + NAD + CO2 + 1,2-Naphthalenediol  (cytosol)
   Genes: OANT_RS13210 and OANT_RS22655
Subsystem: Polycyclic aromatic hydrocarbon degradation

1. H2Ot5
   H2O [cytosol] => H2O [extracellular space]
2. L-lysine transport out via proton antiport reversible
   L-Lysine [cytosol] + H+ [extracellular space] <=> L-Lysine [extracellular space] + H+ [cytosol]
   Genes: OANT_RS15615 and OANT_RS15410 and OANT_RS09390
Subsystem: Transport, Vacuolar

1. dihydroorotic acid (menaquinone-8), EC 1.3.3.1
   S-Dihydroorotate + Menaquinone 8 => Orotate + Menaquinol 8  (cytosol)
   Genes: OANT_RS02120
Subsystem: Purine and Pyrimidine Biosynthesis

1. D-Fructose-1,6-bisphosphate 1-phosphohydrolase, EC 3.1.3.11
   H2O + D-fructose-1,6-bisphosphate => Phosphate + D-fructose-6-phosphate  (cytosol)
   Genes: OANT_RS09980 or OANT_RS15050
2. D-fructose-1,6-bisphosphate D-glyceraldehyde-3-phosphate-lyase (glycerone-phosphate-forming), EC 4.1.2.13
   D-fructose-1,6-bisphosphate <=> Glycerone-phosphate + Glyceraldehyde3-phosphate  (cytosol)
   Genes: OANT_RS15055 or OANT_RS06110
Subsystem: Methane metabolism

1. UDP-N-acetyl-D-mannosamine:N-acetyl-beta-D-glucosaminyldiphosphoundecaprenol beta-1,4-N-acetylmannosaminyltransferase, EC 2.4.1.187
   UDP-N-acetyl-D-mannosamine + Undecaprenyl diphospho N-acetyl-glucosamine <=> UDP + N-Acetyl-beta-D-mannosaminyl-1,4-N-acetyl-D- glucosaminyldiphosphoundecaprenol  (cytosol)
   Genes: OANT_RS21865
Subsystem: poly(ribitol phosphate) wall teichoic acid biosynthesis I (B. subtilis)

1. (5-Glutamyl)-peptide:amino-acid 5-glutamyltransferase, EC 2.3.2.2
   L-Glutamate + L-3-Cyanoalanine <=> H2O + gamma-Glutamyl-beta-cyanoalanine  (cytosol)
   Genes: OANT_RS22725
Subsystem: Cyanoamino acid metabolism

1. Precorrin 3A + Oxygen <=> Precorrin 3B
   0.5 O2 + H+ + Precorrin 3A <=> Precorrin 3B  (cytosol)
   Genes: OANT_RS09870
Subsystem: Vitamin B12 metabolism

1. FMNH2:NAD+ oxidoreductase, EC 1.5.1.-, 1.5.1.29, 1.5.1.39
   NADH + FMN + 2 H+ => NAD + FMNH2  (cytosol)
   Genes: OANT_RS20665
Subsystem: Butirosin and neomycin biosynthesis

1. acyl-CoA:sn-glycerol-3-phosphate 1-O-acyltransferase, EC 2.3.1.15
   Glycerol-3-phosphate + strcoa => CoA + 1-octadecanoyl-sn-glycerol 3-phosphate  (cytosol)
   Genes: OANT_RS18950 and OANT_RS13070
Subsystem: superpathway of phospholipid biosynthesis I (bacteria)

1. Undecaprenyl-diphospho-N-acetylmuramoyl-(N-acetylglucosamine)-, EC 6.3.1.2
   ATP + NH3 + Undecaprenyl-diphospho-N-acetylmuramoyl-(N-acetylglucosamine)-L-alanyl-D-glutamyl-L-lysyl-D-alanyl-D-alanine => ADP + Phosphate + H+ + Undecaprenyl-diphospho-N-acetylmuramoyl-(N-acetylglucosamine)-L-alanyl-D-glutaminyl-L-lysyl-D-alanyl-D-alanine  (cytosol)
   Genes: OANT_RS10830
Subsystem: Peptidoglycan Metabolism

1. Acylamide aminohydrolase, EC 3.5.1.4
   H2O + Benzamide => NH3 + Benzoate  (cytosol)
   Genes: OANT_RS05310
2. 4-Nitrophenyl phosphate phosphohydrolase, EC 3.1.3.1, 3.1.3.2, 3.1.3.41
   H2O + 4-Nitrophenyl phosphate => Phosphate + PNP  (cytosol)
   Genes: OANT_RS14450
Subsystem: Aminobenzoate degradation

1. FE3t4
   fe3 [extracellular space] => fe3 [cytosol]
   Genes: OANT_RS19905 and OANT_RS19910 and OANT_RS19900
2. Potassium uptake, EC 1.A.1.-.-
   K+ [extracellular space] <=> K+ [cytosol]
   Genes: OANT_RS09685
Subsystem: Transport, Outer Membrane Porin

1. ATP:lipoate adenylyltransferase, EC 2.7.7.63
   ATP + Lipoate <=> PPi + Lipoyl-AMP  (cytosol)
   Genes: OANT_RS11515
Subsystem: Lipoic acid metabolism

1. Superoxide:superoxide oxidoreductase, EC 1.15.1.1
   2 H+ + 2 O2- => O2 + H2O2  (cytosol)
   Genes: (OANT_RS02275 and OANT_RS14010) or OANT_RS19760
Subsystem: superoxide radicals degradation

1. GTP 7,8-8,9-dihydrolase, EC 3.5.4.16
   H2O + GTP => Formate + H+ + 7,8-Dihydroneopterin 3'-triphosphate  (cytosol)
   Genes: OANT_RS11185
2. 1,4-dihydroxy-2-naphthoate octaprenyltransferase, EC 2.5.1.74
   1-4-Dihydroxy-2-naphthoate + Farnesylfarnesylgeraniol => CO2 + PPi + 2-Demethylmenaquinol 8  (cytosol)
Subsystem: superpathway of chorismate metabolism

1. Choline sulfate sulfohydrolase, EC 3.1.6.6
   H2O + Choline sulfate => Sulfate + H+ + Choline  (cytosol)
   Genes: OANT_RS17210
Subsystem: choline-O-sulfate degradation

1. 6-Amino-2-oxohexanoate cyclation
   2-Oxo-6-aminocaproate => H2O + H+ + delta1-Piperideine-2-carboxylate  (cytosol)
2. Butanoyl-CoA:(acceptor) 2,3-oxidoreductase, EC 1.3.1.44, 1.3.8.1
   NADH + H+ + Crotonyl-CoA => NAD + Butyryl-CoA  (cytosol)
   Genes: OANT_RS09730 and OANT_RS16065 and OANT_RS20715
Subsystem: Lysine degradation

1. Butanoyl-CoA:acetate CoA-transferase, EC 2.8.3.8
   Acetate + Butyryl-CoA <=> Acetyl-CoA + Butyrate  (cytosol)
   Genes: OANT_RS04500
2. Acetoacetate:CoA ligase (AMP-forming), EC 6.2.1.16
   ATP + CoA + Acetoacetate => PPi + AMP + H+ + Acetoacetyl-CoA  (cytosol)
   Genes: OANT_RS13970 and OANT_RS00195 and OANT_RS01965
Subsystem: Butanoate metabolism

1. fumarate reductase, EC 1.3.99.1
   Fumarate + Menaquinol 8 <=> Succinate + Menaquinone 8  (cytosol)
   Genes: OANT_RS04925 or (OANT_RS04920 and OANT_RS04915) or (OANT_RS04925 and OANT_RS04930)
2. fumarate reductase, EC 1.3.99.1
   Fumarate + 2-Demethylmenaquinol 8 <=> Succinate + 2-Demethylmenaquinone 8  (cytosol)
   Genes: OANT_RS04925 or (OANT_RS04915 and OANT_RS04920) or (OANT_RS04925 and OANT_RS04930)
Subsystem: Citric Acid Cycle

1. salicylate,NADH:oxygen oxidoreductase (1-hydroxylating, decarboxylating), EC 1.14.13.1
   NADH + O2 + 2 H+ + SALC => H2O + NAD + CO2 + Catechol  (cytosol)
   Genes: OANT_RS13210 and OANT_RS22655
Subsystem: Dioxin degradation

1. NADH dehydrogenase (ubiquinone-8 & 3.5 protons), EC 1.6.5.3
   NADH [cytosol] + 4.5 H+ [cytosol] + Ubiquinone-8 [cytosol] <=> NAD [cytosol] + 3.5 H+ [extracellular space] + Ubiquinol-8 [cytosol]
   Genes: OANT_RS12560 and OANT_RS12550 and OANT_RS12555 and OANT_RS12540 and OANT_RS12545 and OANT_RS12580 and OANT_RS12515 and OANT_RS12575 and OANT_RS12565 and OANT_RS12520 and OANT_RS12530 and OANT_RS12525 and OANT_RS12585 and OANT_RS12535
Subsystem: Oxidoreduction of electron transfer metabolites

1. Farnesyl diphosphate:Isopentenyl diphosphate farnesyl cistransferase, EC 2.5.1.-
   Isopentenyldiphosphate + Farnesyldiphosphate => PPi + H+ + trans,trans,cis-Geranylgeranyl diphosphate  (cytosol)
   Genes: OANT_RS10550
Subsystem: rubber biosynthesis

1. D-Amino acid dehydrogenase, EC 1.4.99.1
   H2O + FAD + H+ + D-Alanine <=> NH3 + Pyruvate + FADH2  (cytosol)
   Genes: OANT_RS05740 and OANT_RS07455 and OANT_RS19180 and OANT_RS21015
Subsystem: Alanine and Aspartate Metabolism

1. rxn11040, EC 1.1.1.343, 1.1.1.44
   NAD + 6-Phospho-D-gluconate <=> NADH + CO2 + D-Ribulose5-phosphate  (cytosol)
   Genes: OANT_RS21830
Subsystem: heterolactic fermentation

1. F(1)-ATPase, EC 3.6.3.14, 7.1.2.2
   ADP [cytosol] + Phosphate [cytosol] + 4 H+ [extracellular space] <=> H2O [cytosol] + ATP [cytosol] + 3 H+ [cytosol]
   Genes: OANT_RS05715 and OANT_RS05720 and OANT_RS05700 and OANT_RS05710 and OANT_RS05705 and OANT_RS02610
Subsystem: ATP biosynthesis

1. S-adenosyl-L-methionine:uroporphyrinogen-III C-methyltransferase, EC 2.1.1.107
   S-Adenosyl-L-methionine + UroporphyrinogenIII <=> S-Adenosyl-homocysteine + H+ + Precorrin 1  (cytosol)
   Genes: OANT_RS09815 and OANT_RS00955
2. S-adenosyl-L-methionine:precorrin-1 C-methyltransferase, EC 2.1.1.107
   S-Adenosyl-L-methionine + Precorrin 1 <=> S-Adenosyl-homocysteine + Precorrin 2  (cytosol)
   Genes: OANT_RS09815 and OANT_RS00955
Subsystem: adenosylcobalamin biosynthesis II (aerobic)

1. dihydronicotinamide adenine dinucleotide-coenzyme Q reductase, EC 1.6.5.2, 1.6.5.3, 1.6.5.9
   NADH + H+ + Ubiquinone-8 => NAD + Ubiquinol-8  (cytosol)
   Genes: OANT_RS18005
2. fumarate reductase complex (i.e. FRD, involved in anaerobic respiration, repressed in aerobic respiration), EC 1.3.5.1, 1.3.99.1
   Succinate + Ubiquinone-8 <=> Fumarate + Ubiquinol-8  (cytosol)
   Genes: OANT_RS04925 or (OANT_RS04920 and OANT_RS04915) or (OANT_RS04925 and OANT_RS04930)
Subsystem: aerobic respiration I (cytochrome c)

1. acetyl-CoA:acetoin O-acetyltransferase, EC 2.3.1.190
   NAD + CoA + ACTN <=> NADH + Acetyl-CoA + H+ + Acetaldehyde  (cytosol)
   Genes: OANT_RS21230 and OANT_RS21225 and OANT_RS21220
Subsystem: acetoin degradation

1. (R)-3-Hydroxybutanoate:NAD+ oxidoreductase, EC 1.1.1.30
   NAD + (R)-3-Hydroxybutanoate <=> NADH + H+ + Acetoacetate  (cytosol)
   Genes: OANT_RS20705 and OANT_RS05800
2. (S)-3-hydroxy-3-methylglutaryl-CoA acetoacetate-lyase (acetyl-CoA-forming), EC 4.1.3.4
   HMG-CoA <=> Acetyl-CoA + Acetoacetate  (cytosol)
   Genes: OANT_RS00215
Subsystem: Synthesis and degradation of ketone bodies

1. UDP-N-acetyl-D-glucosamine:undecaprenyl-phosphate N-acetyl-D-glucosamine phosphotransferase, EC 2.7.8.33
   UDP-N-acetylglucosamine + Undecaprenylphosphate <=> UMP + Undecaprenyl diphospho N-acetyl-glucosamine  (cytosol)
   Genes: OANT_RS17495
Subsystem: enterobacterial common antigen biosynthesis

1. ATP:selenide, water phosphotransferase, EC 2.7.9.3
   H2O + ATP + Selenide <=> Phosphate + AMP + 2 H+ + Selenophosphate  (cytosol)
   Genes: OANT_RS14825
Subsystem: Selenocompound metabolism

1. acyl-coenzyme A ligase, EC 6.2.1.3
   ATP + CoA + ocdca => PPi + AMP + H+ + strcoa  (cytosol)
   Genes: OANT_RS13970 and OANT_RS01965
2. acyl-coenzyme A ligase, EC 6.2.1.3
   ATP + CoA + Myristic acid => PPi + AMP + H+ + Myristoyl-CoA  (cytosol)
   Genes: OANT_RS01965 and OANT_RS13970
Subsystem: long-chain fatty acid activation

1. O-Succinyl-L-homoserine succinate-lyase (adding cysteine), EC 2.5.1.48
   Succinate + H+ + Cystathionine <=> L-Cysteine + O-Succinyl-L-homoserine  (cytosol)
   Genes: OANT_RS05240 and OANT_RS01875
Subsystem: Methionine and cysteine metabolism

1. 3-Hydroxy-2-methylpropanoate:NAD+ oxidoreductase, EC 1.1.1.31
   NAD + 3-Hydroxyisobutyrate <=> NADH + H+ + 3-Oxo-2-methylpropanoate  (cytosol)
   Genes: OANT_RS09725 or (OANT_RS20790 and OANT_RS24250 and OANT_RS15150 and OANT_RS16075 and OANT_RS20725)
Subsystem: Valine, leucine, and isoleucine metabolism

1. Succinate:(acceptor) oxidoreductase, EC 1.3.99.1
   Fumarate + FADH2 => FAD + Succinate + H+  (cytosol)
   Genes: OANT_RS04915 or OANT_RS04920 or (OANT_RS04925 and OANT_RS04930)
Subsystem: Carbon fixation pathways in prokaryotes

1. 2-Oxoglutarate dehydrogenase complex, EC 1.2.1.M9, 1.2.4.2, 1.8.1.4
   NAD + CoA + 2-Oxoglutarate <=> NADH + CO2 + Succinyl-CoA  (cytosol)
   Genes: OANT_RS04830 or OANT_RS04855 or OANT_RS04835
Subsystem: superpathway of cytosolic glycolysis (plants), pyruvate dehydrogenase and TCA cycle

1. potassium transport out via proton antiport, EC 2.A.37.-.-
   H+ [extracellular space] + K+ [cytosol] <=> H+ [cytosol] + K+ [extracellular space]
   Genes: OANT_RS08655 or OANT_RS11470
Subsystem: Channel-type facilitator

1. AMID5, EC 3.5.1.4
   H2O + Acrylamide => NH3 + Acrylate  (cytosol)
   Genes: OANT_RS05310
Subsystem: Styrene degradation

1. UDPglucose:D-glucose-6-phosphate 1-alpha-D-glucosyltransferase, EC 2.4.1.15
   UDP-glucose + D-glucose-6-phosphate <=> UDP + Trehalose 6-phosphate  (cytosol)
   Genes: OANT_RS14075
Subsystem: trehalose biosynthesis I

1. rxn03931, EC 3.7.1.-
   H2O + DKDI => H+ + DKH  (cytosol)
   Genes: OANT_RS19810
Subsystem: Inositol Metabolism

1. adenylate kinase (Inorganic triphosphate)
   AMP + Triphosphate <=> ADP + PPi  (cytosol)
   Genes: OANT_RS10280
Subsystem: Nucleotide Metabolism

1. (S)-dihydroorotate:quinone oxidoreductase, EC 1.3.3.1, 1.3.5.2
   S-Dihydroorotate + Ubiquinone-8 => Orotate + Ubiquinol-8  (cytosol)
   Genes: OANT_RS02120
Subsystem: superpathway of histidine, purine, and pyrimidine biosynthesis

1. Ferredoxin:NADP+ oxidoreductase, EC 1.18.1.2
   NADP + H+ + Reducedferredoxin <=> NADPH + Oxidizedferredoxin  (cytosol)
   Genes: OANT_RS02270
Subsystem: Respiration

1. S-adenosyl-L-methionine:(E)-prop-1-ene-1,2,3-tricarboxylate 2'-O-methyltransferase, EC 2.1.1.144
   S-Adenosyl-L-methionine + trans-Aconitate <=> S-Adenosyl-homocysteine + (E)-3-(Methoxycarbonyl)pent-2-enedioate  (cytosol)
   Genes: OANT_RS08935
Subsystem: Alternate Carbon

1. D-glucose-6-phosphate:NADP+ 1-oxidoreductase, EC 1.1.1.363, 1.1.1.49
   NADP + D-glucose-6-phosphate <=> NADPH + H+ + 6-phospho-D-glucono-1-5-lactone  (cytosol)
   Genes: OANT_RS20410
Subsystem: pentose phosphate pathway (oxidative branch) I

1. fatty-acid--CoA ligase (octadecenoate)
   ATP + CoA + octadecenoate => PPi + AMP + Octadecenoyl-CoA  (cytosol)
   Genes: OANT_RS01965 and OANT_RS13970
Subsystem: Fatty acid activation

1. heptosyltransferase I (LPS core synthesis), EC 2.4.-.-
   3 H+ + kdo2-lipid a + ADP-L-glycero-D-manno-heptose => ADP + heptosyl-kdo2-lipidA  (cytosol)
2. heptosyltransferase II (LPS core synthesis), EC 2.-.-.-
   ADP-L-glycero-D-manno-heptose + heptosyl-kdo2-lipidA => ADP + heptosyl-heptosyl-kdo2-lipidA  (cytosol)
Subsystem: Lipid A-core biosynthesis (E. coli K-12)

1. diaminopimelate dehydrogenase
   NADPH + NH3 + 2 H+ + tetrahydrodipicolinate => NADP + meso-2,6-Diaminopimelate  (cytosol)
Subsystem: Threonine and Lysine Metabolism

1. D-arabinose-5-phosphate aldose-ketose-isomerase, EC 5.3.1.13
   D-Ribulose5-phosphate => D-Arabinose5-phosphate  (cytosol)
Subsystem: superpathway of (Kdo)2-lipid A biosynthesis

1. trans-hexaprenyltranstransferase, EC 2.5.1.-, 2.5.1.30
   Isopentenyldiphosphate + all-trans-Hexaprenyl diphosphate => PPi + H+ + all-trans-Heptaprenyl diphosphate  (cytosol)
Subsystem: Teichoic acid biosynthesis

1. b-ketoacyl synthetase (n-C18:1)
   15 NADPH + Acetyl-CoA + 22 H+ + 8 Malonyl-CoA => 7 H2O + 15 NADP + 9 CoA + 8 CO2 + octadecenoate  (cytosol)
Subsystem: Fatty acid synthesis

1. b-ketoacyl synthetase (n-C14:0)
   12 NADPH + Acetyl-CoA + 17 H+ + 6 Malonyl-CoA => 5 H2O + 12 NADP + 7 CoA + 6 CO2 + Myristic acid  (cytosol)
Subsystem: Lipids

1. L-Aspartate-4-semialdehyde hydro-lyase (adding pyruvate and cyclizing), EC 4.2.1.52
   Pyruvate + L-Aspartate4-semialdehyde => 2 H2O + H+ + Dihydrodipicolinate  (cytosol)
Subsystem: L-lysine biosynthesis I